Cardiolipin Biosynthesis CL(i-15:0/17:0/22:0/25:0) (SMP0691551)

Organism: Rattus norvegicus
Category: Metabolite Pathway / Metabolic
Propagated by homology from SMP0237682

Description
Cardiolipin (CL) is an important component of the inner mitochondrial membrane where it constitutes about 20% of the total lipid composition. It is essential for the optimal function of numerous enzymes that are involved in mitochondrial energy metabolism (Wikipedia). Cardiolipin biosynthesis occurs mainly in the mitochondria, but there also exists an alternative synthesis route for CDP-diacylglycerol that takes place in the endoplasmic reticulum. This second route may supplement this pathway. All membrane-localized enzymes are coloured dark green in the image. First, dihydroxyacetone phosphate (or glycerone phosphate) from glycolysis is used by the cytosolic enzyme glycerol-3-phosphate dehydrogenase [NAD(+)] to synthesize sn-glycerol 3-phosphate. Second, the mitochondrial outer membrane enzyme glycerol-3-phosphate acyltransferase esterifies an acyl-group to the sn-1 position of sn-glycerol 3-phosphate to form 1-acyl-sn-glycerol 3-phosphate (lysophosphatidic acid or LPA). Third, the enzyme 1-acyl-sn-glycerol-3-phosphate acyltransferase converts LPA into phosphatidic acid (PA or 1,2-diacyl-sn-glycerol 3-phosphate) by esterifying an acyl-group to the sn-2 position of the glycerol backbone. PA is then transferred to the inner mitochondrial membrane to continue cardiolipin synthesis. Fourth, magnesium-dependent phosphatidate cytidylyltransferase catalyzes the conversion of PA into CDP-diacylglycerol. Fifth, CDP-diacylglycerol--glycerol-3-phosphate 3-phosphatidyltransferase synthesizes phosphatidylglycerophosphate (PGP). Sixth, phosphatidylglycerophosphatase and protein-tyrosine phosphatase dephosphorylates PGP to form phosphatidylglycerol (PG). Last, cardiolipin synthase catalyzes the synthesis of cardiolipin by transferring a phosphatidyl group from a second CDP-diacylglycerol to PG. It requires a divalent metal cation cofactor.

References
PMID 15057822, PMID 22673903, PMID 15489334, PMID 15632090